Nicotinate and nicotinamide metabolism in Parasutterella excrementihominis (metagenomic species pangenome msp_0145)
Subsystem of Gut microbiome atlas model msp_0145, a genome-scale metabolic model of Parasutterella excrementihominis (metagenomic species pangenome msp_0145). It holds 14 reactions.
The model file names no subsystems; reactions are grouped by the subsystem or pathway that their identifiers have in BiGG, VMH, KEGG or MetaCyc, so a group may be only a fragment of its pathway.

- ATP + NAD → NADP + ADP in the cytosol. ATP:NAD+ 2'-phosphotransferase (EC 2.7.1.23), no gene assigned.
- ATP + Nicotinamide ribonucleotide ⇌ NAD + PPi in the cytosol. ATP:nicotinamide-nucleotide adenylyltransferase (EC 2.7.7.1, 2.7.7.18), no gene assigned.
- NADPH + H+ + 6-Hydroxynicotinate → H2O + NADP + Niacin in the cytosol. nicotinate:NADP+ 6-oxidoreductase (hydroxylating) (EC 1.17.1.5), no gene assigned.
- PPi + Nicotinate ribonucleotide ⇌ H+ + PRPP + Niacin in the cytosol. Nicotinate D-ribonucleotide:pyrophosphate phosphoribosyltransferase (EC 2.4.2.11), no gene assigned.
- Phosphate + Nicotinate D-ribonucleoside ⇌ Niacin + Ribose 1-phosphate in the cytosol. Nicotinate D-ribonucleoside:orthophosphate ribosyltransferase (EC 2.4.2.1), no gene assigned.
- Phosphate + N-Ribosylnicotinamide ⇌ Nicotinamide + Ribose 1-phosphate in the cytosol. N-Ribosylnicotinamide:orthophosphate ribosyltransferase (EC 2.4.2.1), no gene assigned.
- H2O + Nicotinamide → NH3 + Niacin in the cytosol. Nicotinamide amidohydrolase (EC 3.5.1.19), no gene assigned.
- H2O + Nicotinamide ribonucleotide → NH3 + Nicotinate ribonucleotide in the cytosol. Nicotinamide-D-ribonucleotide amidohydrolase (EC 3.5.1.42), no gene assigned.
- ATP + Nicotinate ribonucleotide ⇌ PPi + Deamido-NAD in the cytosol. ATP:nicotinamide-nucleotide adenylyltransferase (EC 2.7.7.1, 2.7.7.18), no gene assigned.
- H2O + ATP + L-Glutamine + Deamido-NAD → NAD + PPi + AMP + L-Glutamate in the cytosol. Deamido-NAD+:L-glutamine amido-ligase (AMP-forming) (EC 6.3.5.1), no gene assigned.
- H2O + Nicotinate ribonucleotide → Phosphate + H+ + Nicotinate D-ribonucleoside in the cytosol. Nicotinate D-ribonucleotide phosphohydrolase (EC 3.1.3.5), no gene assigned.
- H2O + Nicotinamide ribonucleotide → Phosphate + H+ + N-Ribosylnicotinamide in the cytosol. Nicotinamide ribonucleotide phosphohydrolase (EC 3.1.3.5), no gene assigned.
- NADP + L-Aspartate → NADPH + 2 H+ + Iminoaspartate in the cytosol. L-aspartate:NADP+ oxidoreductase (deaminating) (EC 1.4.1.21), no gene assigned.
- NAD + L-Aspartate → NADH + 2 H+ + Iminoaspartate in the cytosol. L-aspartate:NAD+ oxidoreductase (deaminating) (EC 1.4.1.21), no gene assigned.